One subsystem of AGORA2 Escherichia coli KTE84, a genome-scale metabolic model of Escherichia coli KTE84, version 2.01: 1145 reactions (part 3 of 5).

450. beta-glucuronidase reaction product export Dihydroxyvoriconazole, periplasmatic
   Dihydroxyvoriconazole [cytosol] => Dihydroxyvoriconazole [periplasm]

451. Dihydroxyvoriconazole diffusion extracellular to periplasm
   Dihydroxyvoriconazole [extracellular space] <=> Dihydroxyvoriconazole [periplasm]

452. 2-deoxy-D-ribose diffusion extracellular to periplasm
   2-deoxy-D-ribose [extracellular space] <=> 2-deoxy-D-ribose [periplasm]

453. Deoxyribose transport via ABC system, periplasmatic
   ATP [cytosol] + 2-deoxy-D-ribose [periplasm] + H2O [cytosol] => ADP [cytosol] + 2-deoxy-D-ribose [cytosol] + H+ [cytosol] + phosphate [cytosol]

454. Deoxyuridine diffusion extracellular to periplasm
   Deoxyuridine [extracellular space] <=> Deoxyuridine [periplasm]

455. deoxyuridine transport in via proton symport, periplasmatic
   Deoxyuridine [periplasm] + H+ [periplasm] => Deoxyuridine [cytosol] + H+ [cytosol]

456. Dextrorphan O-Glucuronide diffusion extracellular to periplasm
   Dextrorphan O-Glucuronide [extracellular space] <=> Dextrorphan O-Glucuronide [periplasm]

457. Glucuronate transport in via proton symport Dextrorphan O-Glucuronide, periplasmatic
   Dextrorphan O-Glucuronide [periplasm] + H+ [periplasm] => Dextrorphan O-Glucuronide [cytosol] + H+ [cytosol]

458. beta-glucuronidase reaction product export Dextrorphan, periplasmatic
   Dextrorphan [cytosol] => Dextrorphan [periplasm]

459. Dextrorphan diffusion extracellular to periplasm
   Dextrorphan [extracellular space] <=> Dextrorphan [periplasm]

460. Efavirenz Glucuronide diffusion extracellular to periplasm
   Efavirenz Glucuronide [extracellular space] <=> Efavirenz Glucuronide [periplasm]

461. Glucuronate transport in via proton symport Efavirenz Glucuronide, periplasmatic
   Efavirenz Glucuronide [periplasm] + H+ [periplasm] => Efavirenz Glucuronide [cytosol] + H+ [cytosol]

462. beta-glucuronidase reaction product export Efavirenz, periplasmatic
   Efavirenz [cytosol] => Efavirenz [periplasm]

463. Efavirenz diffusion extracellular to periplasm
   Efavirenz [extracellular space] <=> Efavirenz [periplasm]

464. Eltrombopag Glucuronide (M2) diffusion extracellular to periplasm
   Eltrombopag Glucuronide (M2) [extracellular space] <=> Eltrombopag Glucuronide (M2) [periplasm]

465. Glucuronate transport in via proton symport Eltrombopag Glucuronide (M2), periplasmatic
   Eltrombopag Glucuronide (M2) [periplasm] + H+ [periplasm] => Eltrombopag Glucuronide (M2) [cytosol] + H+ [cytosol]

466. Eltrombopag M3 (Glucuronide Conjugate) diffusion extracellular to periplasm
   Eltrombopag M3 (Glucuronide Conjugate) [extracellular space] <=> Eltrombopag M3 (Glucuronide Conjugate) [periplasm]

467. Glucuronate transport in via proton symport Eltrombopag M3 (Glucuronide Conjugate), periplasmatic
   Eltrombopag M3 (Glucuronide Conjugate) [periplasm] + H+ [periplasm] => Eltrombopag M3 (Glucuronide Conjugate) [cytosol] + H+ [cytosol]

468. Eltrombopag M4 (Glucuronide Conjugate) diffusion extracellular to periplasm
   Eltrombopag M4 (Glucuronide Conjugate) [extracellular space] <=> Eltrombopag M4 (Glucuronide Conjugate) [periplasm]

469. Glucuronate transport in via proton symport Eltrombopag M4 (Glucuronide Conjugate), periplasmatic
   Eltrombopag M4 (Glucuronide Conjugate) [periplasm] + H+ [periplasm] => Eltrombopag M4 (Glucuronide Conjugate) [cytosol] + H+ [cytosol]

470. beta-glucuronidase reaction product export Eltrombopag, periplasmatic
   Eltrombopag [cytosol] => Eltrombopag [periplasm]

471. Eltrombopag diffusion extracellular to periplasm
   Eltrombopag [extracellular space] <=> Eltrombopag [periplasm]

472. 17beta-estradiol 3-glucosiduronic acid diffusion extracellular to periplasm
   17beta-estradiol 3-glucosiduronic acid [extracellular space] <=> 17beta-estradiol 3-glucosiduronic acid [periplasm]

473. Glucuronate transport in via proton symport estradiol-17-glucuronide, periplasmatic
   17beta-estradiol 3-glucosiduronic acid [periplasm] + H+ [periplasm] => 17beta-estradiol 3-glucosiduronic acid [cytosol] + H+ [cytosol]

474. beta-glucuronidase reaction product export estradiol, periplasmatic
   Estradiol c [cytosol] => Estradiol c [periplasm]

475. estradiol diffusion extracellular to periplasm
   Estradiol c [extracellular space] <=> Estradiol c [periplasm]

476. 16-Glucuronide-estriol diffusion extracellular to periplasm
   16-Glucuronide-estriol [extracellular space] <=> 16-Glucuronide-estriol [periplasm]

477. Glucuronate transport in via proton symport estriol-16-glucuronide, periplasmatic
   16-Glucuronide-estriol [periplasm] + H+ [periplasm] => 16-Glucuronide-estriol [cytosol] + H+ [cytosol]

478. beta-glucuronidase reaction product export estriol, periplasmatic
   Estriol c [cytosol] => Estriol c [periplasm]

479. estriol diffusion extracellular to periplasm
   Estriol c [extracellular space] <=> Estriol c [periplasm]

480. estrone 3-glucosiduronic acid diffusion extracellular to periplasm
   estrone 3-glucosiduronic acid [extracellular space] <=> estrone 3-glucosiduronic acid [periplasm]

481. Glucuronate transport in via proton symport Estrone-3-glucuronide, periplasmatic
   estrone 3-glucosiduronic acid [periplasm] + H+ [periplasm] => estrone 3-glucosiduronic acid [cytosol] + H+ [cytosol]

482. estrone diffusion extracellular to periplasm
   Estrone cytosol [extracellular space] <=> Estrone cytosol [periplasm]

483. beta-glucuronidase reaction product export estrone, periplasmatic
   Estrone cytosol [cytosol] => Estrone cytosol [periplasm]

484. etha[c] diffusion extracellular to periplasm
   Ethanolamine [extracellular space] <=> Ethanolamine [periplasm]

485. Ethanolamine transport in via proton symport, periplasmatic
   Ethanolamine [periplasm] + H+ [periplasm] => Ethanolamine [cytosol] + H+ [cytosol]

486. ethanesulfonate diffusion extracellular to periplasm
   ethanesulfonate [extracellular space] <=> ethanesulfonate [periplasm]

487. ethanesulfonate transport via ABC system, periplasmatic
   ATP [cytosol] + ethanesulfonate [periplasm] + H2O [cytosol] => ADP [cytosol] + ethanesulfonate [cytosol] + H+ [cytosol] + phosphate [cytosol]

488. ethanol diffusion extracellular to periplasm
   Ethanol [extracellular space] <=> Ethanol [periplasm]

489. ethanol reversible transport via proton symport, periplasmatic
   Ethanol [periplasm] + H+ [periplasm] <=> Ethanol [cytosol] + H+ [cytosol]

490. Ezetimibe Glucuronide diffusion extracellular to periplasm
   Ezetimibe Glucuronide [extracellular space] <=> Ezetimibe Glucuronide [periplasm]

491. Glucuronate transport in via proton symport Ezetimibe Glucuronide, periplasmatic
   Ezetimibe Glucuronide [periplasm] + H+ [periplasm] => Ezetimibe Glucuronide [cytosol] + H+ [cytosol]

492. beta-glucuronidase reaction product export Ezetimibe, periplasmatic
   Ezetimibe [cytosol] => Ezetimibe [periplasm]

493. Ezetimibe diffusion extracellular to periplasm
   Ezetimibe [extracellular space] <=> Ezetimibe [periplasm]

494. formaldehyde diffusion extracellular to periplasm
   formaldehyde [extracellular space] <=> formaldehyde [periplasm]

495. Free Diffusion, periplasmatic
   formaldehyde [periplasm] <=> formaldehyde [cytosol]

496. 5-Fluorocytosine diffusion extracellular to periplasm
   5-Fluorocytosine [extracellular space] <=> 5-Fluorocytosine [periplasm]

497. 5-fluorocytosine transport via Faciliated Diffusion, periplasmatic
   5-Fluorocytosine [periplasm] <=> 5-Fluorocytosine [cytosol]

498. Fe2+ diffusion extracellular to periplasm
   Fe2+ [extracellular space] <=> Fe2+ [periplasm]

499. iron (II) transport via ABC system, periplasmatic
   ATP [cytosol] + Fe2+ [periplasm] + H2O [cytosol] => ADP [cytosol] + Fe2+ [cytosol] + H+ [cytosol] + phosphate [cytosol]

500. Fe3+ diffusion extracellular to periplasm
   Fe3+ [extracellular space] <=> Fe3+ [periplasm]

501. iron (III) transport via ABC system, periplasmatic, EC 3.6.3.30
   ATP [cytosol] + Fe3+ [periplasm] + H2O [cytosol] => ADP [cytosol] + Fe3+ [cytosol] + H+ [cytosol] + phosphate [cytosol]

502. iron III transport, periplasmatic
   Fe3+ [periplasm] => Fe3+ [cytosol]

503. Ferrichrome diffusion extracellular to periplasm
   Ferrichrome [extracellular space] <=> Ferrichrome [periplasm]

504. Ferrichrome transport via ABC module, periplasmatic, EC 3.6.3.34
   ATP [cytosol] + Ferrichrome [periplasm] + H2O [cytosol] => ADP [cytosol] + Ferrichrome [cytosol] + H+ [cytosol] + phosphate [cytosol]

505. Folate secretion, periplasmatic
   Folate [cytosol] => Folate [periplasm]

506. Folate diffusion extracellular to periplasm
   Folate [extracellular space] <=> Folate [periplasm]

507. Formate diffusion extracellular to periplasm
   Formate [extracellular space] <=> Formate [periplasm]

508. formate transport via diffusion, periplasmatic
   Formate [periplasm] <=> Formate [cytosol]

509. D-Fructuronate diffusion extracellular to periplasm
   D-Fructuronate [extracellular space] <=> D-Fructuronate [periplasm]

510. D-fructuronate transport via proton symport, reversible, periplasmatic
   D-Fructuronate [periplasm] + H+ [periplasm] <=> D-Fructuronate [cytosol] + H+ [cytosol]

511. D-Fructose diffusion extracellular to periplasm
   D-Fructose [extracellular space] <=> D-Fructose [periplasm]

512. D-fructose transport via PEP:Pyr PTS, periplasmatic
   D-Fructose [periplasm] + Phosphoenolpyruvate [cytosol] => D-Fructose 1-phosphate [cytosol] + Pyruvate [cytosol]

513. L-Fucose 1-phosphate diffusion extracellular to periplasm
   L-Fucose 1-phosphate [extracellular space] <=> L-Fucose 1-phosphate [periplasm]

514. Fucose 1-phosphate transport via phosphate antiport, periplasmatic
   L-Fucose 1-phosphate [periplasm] + 2 phosphate [cytosol] <=> L-Fucose 1-phosphate [cytosol] + 2 phosphate [periplasm]

515. Fumarate diffusion extracellular to periplasm
   Fumarate [extracellular space] <=> Fumarate [periplasm]

516. Fumarate transport via proton symport (2 H), periplasmatic
   Fumarate [periplasm] + 2 H+ [periplasm] => Fumarate [cytosol] + 2 H+ [cytosol]

517. Fumarate transport via diffusion, periplasmatic
   Fumarate [cytosol] <=> Fumarate [periplasm]

518. fumarate irreversible transport via symport, periplasmatic
   Fumarate [periplasm] + H+ [periplasm] => Fumarate [cytosol] + H+ [cytosol]

519. fluvstatin-glucuronide diffusion extracellular to periplasm
   fluvstatin-glucuronide [extracellular space] <=> fluvstatin-glucuronide [periplasm]

520. Glucuronate transport in via proton symport fluvstatin-glucuronide, periplasmatic
   fluvstatin-glucuronide [periplasm] + H+ [periplasm] => fluvstatin-glucuronide [cytosol] + H+ [cytosol]

521. des-isopropyl-dihydro-fluvastatin-tetranor-glucuronide diffusion extracellular to periplasm
   des-isopropyl-dihydro-fluvastatin-tetranor-glucuronide [extracellular space] <=> des-isopropyl-dihydro-fluvastatin-tetranor-glucuronide [periplasm]

522. Glucuronate transport in via proton symport des-isopropyl-dihydro-fluvastatin-tetranor-glucuronide, periplasmatic
   des-isopropyl-dihydro-fluvastatin-tetranor-glucuronide [periplasm] + H+ [periplasm] => des-isopropyl-dihydro-fluvastatin-tetranor-glucuronide [cytosol] + H+ [cytosol]

523. beta-glucuronidase reaction product export des-isopropyl-dihydro-fluvastatin-tetranor, periplasmatic
   des-isopropyl-dihydro-fluvastatin-tetranor [cytosol] => des-isopropyl-dihydro-fluvastatin-tetranor [periplasm]

524. des-isopropyl-dihydro-fluvastatin-tetranor diffusion extracellular to periplasm
   des-isopropyl-dihydro-fluvastatin-tetranor [extracellular space] <=> des-isopropyl-dihydro-fluvastatin-tetranor [periplasm]

525. beta-glucuronidase reaction product export fluvastatin, periplasmatic
   fluvastatin [cytosol] => fluvastatin [periplasm]

526. fluvastatin diffusion extracellular to periplasm
   fluvastatin [extracellular space] <=> fluvastatin [periplasm]

527. D-Glucose 6-phosphate diffusion extracellular to periplasm
   D-Glucose 6-phosphate [extracellular space] <=> D-Glucose 6-phosphate [periplasm]

528. Glucose-6-phosphate transport via phosphate antiport, periplasmatic
   D-Glucose 6-phosphate [periplasm] + 2 phosphate [cytosol] => D-Glucose 6-phosphate [cytosol] + 2 phosphate [periplasm]

529. D-Galactonate diffusion extracellular to periplasm
   D-Galactonate [extracellular space] <=> D-Galactonate [periplasm]

530. D-galactonate transport via proton symport, reversible, periplasmatic
   D-Galactonate [periplasm] + H+ [periplasm] <=> D-Galactonate [cytosol] + H+ [cytosol]

531. D-Galactarate diffusion extracellular to periplasm
   D-Galactarate [extracellular space] <=> D-Galactarate [periplasm]

532. galactarate transport in via proton symport, periplasmatic
   D-Galactarate [periplasm] + H+ [periplasm] <=> D-Galactarate [cytosol] + H+ [cytosol]

533. galactitol diffusion extracellular to periplasm
   galactitol [extracellular space] <=> galactitol [periplasm]

534. Galactitol transport via PEP:Pyr PTS, periplasmatic
   galactitol [periplasm] + Phosphoenolpyruvate [cytosol] => Galactitol 1-phosphate [cytosol] + Pyruvate [cytosol]

535. galacturonate transport in via proton symport, periplasmatic
   D-Galacturonate [cytosol] + H+ [cytosol] <=> D-Galacturonate [periplasm] + H+ [periplasm]

536. D-Galacturonate diffusion extracellular to periplasm
   D-Galacturonate [extracellular space] <=> D-Galacturonate [periplasm]

537. D-Galactose diffusion extracellular to periplasm
   D-Galactose [extracellular space] <=> D-Galactose [periplasm]

538. D-galactose transport via ABC system, periplasmatic, EC 3.6.3.17
   ATP [cytosol] + D-Galactose [periplasm] + H2O [cytosol] => ADP [cytosol] + D-Galactose [cytosol] + H+ [cytosol] + phosphate [cytosol]

539. Galactose Transport (Uniport), periplasmatic
   D-Galactose [periplasm] <=> D-Galactose [cytosol]

540. D-Galactose Transport via Proton Symport, periplasmatic
   D-Galactose [periplasm] + 2 H+ [periplasm] => D-Galactose [cytosol] + 2 H+ [cytosol]

541. D-Glucosamine diffusion extracellular to periplasm
   D-Glucosamine [extracellular space] <=> D-Glucosamine [periplasm]

542. D-glucosamine transport via PEP:Pyr PTS, periplasmatic
   D-Glucosamine [periplasm] + Phosphoenolpyruvate [cytosol] => D-Glucosamine 6-phosphate [cytosol] + Pyruvate [cytosol]

543. gamma-butyrobetaine transport, periplasmatic
   gamma-butyrobetaine [cytosol] => gamma-butyrobetaine [periplasm]

544. Glycocholate diffusion extracellular to periplasm
   glycocholate [extracellular space] <=> glycocholate [periplasm]

545. glucuronide-conjugate of 3-methoxy-acetaminophen diffusion extracellular to periplasm
   glucuronide-conjugate of 3-methoxy-acetaminophen [extracellular space] <=> glucuronide-conjugate of 3-methoxy-acetaminophen [periplasm]

546. Glucuronate transport in via proton symport glucuronide-conjugate of 3-methoxy-acetaminophen, periplasmatic
   glucuronide-conjugate of 3-methoxy-acetaminophen [periplasm] + H+ [periplasm] => glucuronide-conjugate of 3-methoxy-acetaminophen [cytosol] + H+ [cytosol]

547. D-gluconate diffusion extracellular to periplasm
   D-gluconate [extracellular space] <=> D-gluconate [periplasm]

548. D-gluconate transport via proton symport, reversible, periplasmatic
   D-gluconate [periplasm] + H+ [periplasm] <=> D-gluconate [cytosol] + H+ [cytosol]

549. D-glucarate(2-) diffusion extracellular to periplasm
   D-glucarate(2-) [extracellular space] <=> D-glucarate(2-) [periplasm]

550. glucarate transport in via proton symport, periplasmatic
   D-glucarate(2-) [periplasm] + H+ [periplasm] <=> D-glucarate(2-) [cytosol] + H+ [cytosol]

551. D-glucuronate diffusion extracellular to periplasm
   D-glucuronate [extracellular space] <=> D-glucuronate [periplasm]

552. glucuronate transport in via proton symport, periplasmatic
   D-glucuronate [periplasm] + H+ [periplasm] <=> D-glucuronate [cytosol] + H+ [cytosol]

553. D-glucose diffusion extracellular to periplasm
   D-glucose [extracellular space] <=> D-glucose [periplasm]

554. D-glucose transport via ABC system, periplasmatic, EC 3.6.3.17
   ATP [cytosol] + D-glucose [periplasm] + H2O [cytosol] => ADP [cytosol] + D-glucose [cytosol] + H+ [cytosol] + phosphate [cytosol]

555. D-glucose transport via PEP:Pyr PTS, periplasmatic
   D-glucose [periplasm] + Phosphoenolpyruvate [cytosol] => D-Glucose 6-phosphate [cytosol] + Pyruvate [cytosol]

556. L-glutamine diffusion extracellular to periplasm
   L-glutamine [extracellular space] <=> L-glutamine [periplasm]

557. L-glutamine transport via ABC system, periplasmatic, EC 3.6.3.21
   ATP [cytosol] + L-glutamine [periplasm] + H2O [cytosol] => ADP [cytosol] + L-glutamine [cytosol] + H+ [cytosol] + phosphate [cytosol]

558. L-glutamine reversible transport via proton symport, periplasmatic
   L-glutamine [periplasm] + H+ [periplasm] <=> L-glutamine [cytosol] + H+ [cytosol]

559. Galantamine Glucuronide diffusion extracellular to periplasm
   Galantamine Glucuronide [extracellular space] <=> Galantamine Glucuronide [periplasm]

560. Glucuronate transport in via proton symport Galantamine Glucuronide, periplasmatic
   Galantamine Glucuronide [periplasm] + H+ [periplasm] => Galantamine Glucuronide [cytosol] + H+ [cytosol]

561. beta-glucuronidase reaction product export Galantamine, periplasmatic
   Galantamine [cytosol] => Galantamine [periplasm]

562. Galantamine diffusion extracellular to periplasm
   Galantamine [extracellular space] <=> Galantamine [periplasm]

563. L-glutamate diffusion extracellular to periplasm
   L-glutamate [extracellular space] <=> L-glutamate [periplasm]

564. L-glutamate transport via ABC system, periplasmatic, EC 3.6.3.21
   ATP [cytosol] + L-glutamate [periplasm] + H2O [cytosol] => ADP [cytosol] + L-glutamate [cytosol] + H+ [cytosol] + phosphate [cytosol]

565. L-glutamate transport in via proton symport, periplasmatic
   L-glutamate [periplasm] + H+ [periplasm] => L-glutamate [cytosol] + H+ [cytosol]

566. Major Facilitator (Mfs) Tcdb:2.A.18.6.3, periplasmatic
   L-glutamate [periplasm] + Sodium [periplasm] => L-glutamate [cytosol] + Sodium [cytosol]

567. Glycyl-L-asparagine diffusion extracellular to periplasm
   Glycyl-L-asparagine [extracellular space] <=> Glycyl-L-asparagine [periplasm]

568. Glycyl-L-asparagine transport via ABC system, periplasmatic
   ATP [cytosol] + Glycyl-L-asparagine [periplasm] + H2O [cytosol] => ADP [cytosol] + Glycyl-L-asparagine [cytosol] + H+ [cytosol] + phosphate [cytosol]

569. Glycyl-L-aspartate diffusion extracellular to periplasm
   Glycyl-L-aspartate [extracellular space] <=> Glycyl-L-aspartate [periplasm]

570. Glycyl-L-aspartate transport via ABC system, periplasmatic
   ATP [cytosol] + Glycyl-L-aspartate [periplasm] + H2O [cytosol] => ADP [cytosol] + Glycyl-L-aspartate [cytosol] + H+ [cytosol] + phosphate [cytosol]

571. glycine betaine diffusion extracellular to periplasm
   glycine betaine [extracellular space] <=> glycine betaine [periplasm]

572. Glycine betaine transport via ABC system, periplasmatic
   ATP [cytosol] + glycine betaine [periplasm] + H2O [cytosol] => ADP [cytosol] + glycine betaine [cytosol] + H+ [cytosol] + phosphate [cytosol]

573. Glycine betaine transport via proton symport, reversible, periplasmatic
   glycine betaine [periplasm] + H+ [periplasm] <=> glycine betaine [cytosol] + H+ [cytosol]

574. Glycerol 3-phosphate diffusion extracellular to periplasm
   Glycerol 3-phosphate [extracellular space] <=> Glycerol 3-phosphate [periplasm]

575. sn-Glycerol 3-phosphate transport via ABC system, periplasmatic, EC 3.6.3.20
   ATP [cytosol] + Glycerol 3-phosphate [periplasm] + H2O [cytosol] => ADP [cytosol] + Glycerol 3-phosphate [cytosol] + H+ [cytosol] + phosphate [cytosol]

576. glycerol-3-phosphate transport in via proton symport irreversible, periplasmatic
   Glycerol 3-phosphate [periplasm] + H+ [periplasm] => Glycerol 3-phosphate [cytosol] + H+ [cytosol]

577. glycolate diffusion extracellular to periplasm
   glycolate [extracellular space] <=> glycolate [periplasm]

578. glycolate transport via proton symport, reversible, periplasmatic
   glycolate [periplasm] + H+ [periplasm] <=> glycolate [cytosol] + H+ [cytosol]

579. Gly-Cys diffusion extracellular to periplasm
   Gly-Cys [extracellular space] <=> Gly-Cys [periplasm]

580. Gly-Cys ABC transporter, periplasmatic
   ATP [cytosol] + Gly-Cys [periplasm] + H2O [cytosol] => ADP [cytosol] + Gly-Cys [cytosol] + H+ [cytosol] + phosphate [cytosol]

581. Glycerol diffusion extracellular to periplasm
   Glycerol [extracellular space] <=> Glycerol [periplasm]

582. Glycerol Transport via Channel, periplasmatic
   Glycerol [cytosol] <=> Glycerol [periplasm]

583. Glycyl-L-glutamine diffusion extracellular to periplasm
   Glycyl-L-glutamine [extracellular space] <=> Glycyl-L-glutamine [periplasm]

584. Glycyl-L-glutamine transport via ABC system, periplasmatic
   ATP [cytosol] + Glycyl-L-glutamine [periplasm] + H2O [cytosol] => ADP [cytosol] + Glycyl-L-glutamine [cytosol] + H+ [cytosol] + phosphate [cytosol]

585. Glycyl-L-glutamate diffusion extracellular to periplasm
   Glycyl-L-glutamate [extracellular space] <=> Glycyl-L-glutamate [periplasm]

586. Glycyl-L-glutamate transport via ABC system, periplasmatic
   ATP [cytosol] + Glycyl-L-glutamate [periplasm] + H2O [cytosol] => ADP [cytosol] + Glycyl-L-glutamate [cytosol] + H+ [cytosol] + phosphate [cytosol]

587. Glycylleucine diffusion extracellular to periplasm
   Glycylleucine [extracellular space] <=> Glycylleucine [periplasm]

588. Transport of Glycylleucine by the Apical Pept1 Amino Acid Transporters, periplasmatic
   Glycylleucine [periplasm] + H+ [periplasm] => Glycylleucine [cytosol] + H+ [cytosol]

589. Glycyl-L-methionine diffusion extracellular to periplasm
   Glycyl-L-methionine [extracellular space] <=> Glycyl-L-methionine [periplasm]

590. Glycyl-L-methionine transport via ABC system, periplasmatic
   ATP [cytosol] + Glycyl-L-methionine [periplasm] + H2O [cytosol] => ADP [cytosol] + Glycyl-L-methionine [cytosol] + H+ [cytosol] + phosphate [cytosol]

591. Glycylphenylalanine diffusion extracellular to periplasm
   Glycylphenylalanine [extracellular space] <=> Glycylphenylalanine [periplasm]

592. Glycyl-L-phenylalanine transport via ABC system, periplasmatic
   ATP [cytosol] + Glycylphenylalanine [periplasm] + H2O [cytosol] => ADP [cytosol] + Glycylphenylalanine [cytosol] + H+ [cytosol] + phosphate [cytosol]

593. Glycylproline diffusion extracellular to periplasm
   Glycylproline [extracellular space] <=> Glycylproline [periplasm]

594. Glycyl-L-proline transport via ABC system, periplasmatic
   ATP [cytosol] + Glycylproline [periplasm] + H2O [cytosol] => ADP [cytosol] + Glycylproline [cytosol] + H+ [cytosol] + phosphate [cytosol]

595. Glycyl-L-tyrosine diffusion extracellular to periplasm
   Glycyl-L-tyrosine [extracellular space] <=> Glycyl-L-tyrosine [periplasm]

596. Glycyl-L-tyrosine transport via ABC system, periplasmatic
   ATP [cytosol] + Glycyl-L-tyrosine [periplasm] + H2O [cytosol] => ADP [cytosol] + Glycyl-L-tyrosine [cytosol] + H+ [cytosol] + phosphate [cytosol]

597. Glycine diffusion extracellular to periplasm
   Glycine [extracellular space] <=> Glycine [periplasm]

598. Glycine Reversible Transport via Proton Symport, periplasmatic
   Glycine [periplasm] + H+ [periplasm] <=> Glycine [cytosol] + H+ [cytosol]

599. Gemfibrozil 1-O-Beta-Glucuronide diffusion extracellular to periplasm
   Gemfibrozil 1-O-Beta-Glucuronide [extracellular space] <=> Gemfibrozil 1-O-Beta-Glucuronide [periplasm]

600. Glucuronate transport in via proton symport Gemfibrozil 1-O-Beta-Glucuronide, periplasmatic
   Gemfibrozil 1-O-Beta-Glucuronide [periplasm] + H+ [periplasm] => Gemfibrozil 1-O-Beta-Glucuronide [cytosol] + H+ [cytosol]

601. M3 Glucuronide diffusion extracellular to periplasm
   M3 Glucuronide [extracellular space] <=> M3 Glucuronide [periplasm]

602. Glucuronate transport in via proton symport M3 Glucuronide, periplasmatic
   M3 Glucuronide [periplasm] + H+ [periplasm] => M3 Glucuronide [cytosol] + H+ [cytosol]

603. beta-glucuronidase reaction product export Gemfibrozil M3 (Benzoic Acid Metabolite), periplasmatic
   Gemfibrozil M3 (Benzoic Acid Metabolite) [cytosol] => Gemfibrozil M3 (Benzoic Acid Metabolite) [periplasm]

604. Gemfibrozil M3 (Benzoic Acid Metabolite) diffusion extracellular to periplasm
   Gemfibrozil M3 (Benzoic Acid Metabolite) [extracellular space] <=> Gemfibrozil M3 (Benzoic Acid Metabolite) [periplasm]

605. M2 Glucuronide diffusion extracellular to periplasm
   M2 Glucuronide [extracellular space] <=> M2 Glucuronide [periplasm]

606. Glucuronate transport in via proton symport M2 Glucuronide, periplasmatic
   M2 Glucuronide [periplasm] + H+ [periplasm] => M2 Glucuronide [cytosol] + H+ [cytosol]

607. beta-glucuronidase reaction product export Gemfibrozil M2 (Benzyl Alcohol Metabolite), periplasmatic
   Gemfibrozil M2 (Benzyl Alcohol Metabolite) [cytosol] => Gemfibrozil M2 (Benzyl Alcohol Metabolite) [periplasm]

608. Gemfibrozil M2 (Benzyl Alcohol Metabolite) diffusion extracellular to periplasm
   Gemfibrozil M2 (Benzyl Alcohol Metabolite) [extracellular space] <=> Gemfibrozil M2 (Benzyl Alcohol Metabolite) [periplasm]

609. M1 Glucuronide diffusion extracellular to periplasm
   M1 Glucuronide [extracellular space] <=> M1 Glucuronide [periplasm]

610. Glucuronate transport in via proton symport M1 Glucuronide, periplasmatic
   M1 Glucuronide [periplasm] + H+ [periplasm] => M1 Glucuronide [cytosol] + H+ [cytosol]

611. beta-glucuronidase reaction product export Gemfibrozil M1 (4-Ring Hydroxylated Metabolite), periplasmatic
   Gemfibrozil M1 (4-Ring Hydroxylated Metabolite) [cytosol] => Gemfibrozil M1 (4-Ring Hydroxylated Metabolite) [periplasm]

612. Gemfibrozil M1 (4-Ring Hydroxylated Metabolite) diffusion extracellular to periplasm
   Gemfibrozil M1 (4-Ring Hydroxylated Metabolite) [extracellular space] <=> Gemfibrozil M1 (4-Ring Hydroxylated Metabolite) [periplasm]

613. beta-glucuronidase reaction product export Gemfibrozil, periplasmatic
   Gemfibrozil [cytosol] => Gemfibrozil [periplasm]

614. Gemfibrozil diffusion extracellular to periplasm
   Gemfibrozil [extracellular space] <=> Gemfibrozil [periplasm]

615. Guanosine diffusion extracellular to periplasm
   Guanosine [extracellular space] <=> Guanosine [periplasm]

616. Guanosine Transport in via Proton Symport Reversible, periplasmatic
   Guanosine [periplasm] + H+ [periplasm] <=> Guanosine [cytosol] + H+ [cytosol]

617. glucuronide-thiomethyl-acetaminophen conjugate diffusion extracellular to periplasm
   glucuronide-thiomethyl-acetaminophen conjugate [extracellular space] <=> glucuronide-thiomethyl-acetaminophen conjugate [periplasm]

618. Glucuronate transport in via proton symport glucuronide-thiomethyl-acetaminophen conjugate, periplasmatic
   glucuronide-thiomethyl-acetaminophen conjugate [periplasm] + H+ [periplasm] => glucuronide-thiomethyl-acetaminophen conjugate [cytosol] + H+ [cytosol]

619. Water diffusion extracellular to periplasm
   H2O [extracellular space] <=> H2O [periplasm]

620. H2O Transport via Diffusion, periplasmatic
   H2O [periplasm] <=> H2O [cytosol]

621. hydrogen transport, periplasmatic
   Hydrogen [cytosol] <=> Hydrogen [periplasm]

622. Hydrogen diffusion extracellular to periplasm
   Hydrogen [extracellular space] <=> Hydrogen [periplasm]

623. Hexadecanoate (n-C16:0) diffusion extracellular to periplasm
   Hexadecanoate (n-C16:0) [extracellular space] <=> Hexadecanoate (n-C16:0) [periplasm]

624. Hexadecanoate transport via proton symport, periplasmatic
   H+ [periplasm] + Hexadecanoate (n-C16:0) [periplasm] => H+ [cytosol] + Hexadecanoate (n-C16:0) [cytosol]

625. hexanesulfonate diffusion extracellular to periplasm
   hexanesulfonate [extracellular space] <=> hexanesulfonate [periplasm]

626. hexanesulfonate transport via ABC system, periplasmatic
   ATP [cytosol] + H2O [cytosol] + hexanesulfonate [periplasm] => ADP [cytosol] + H+ [cytosol] + hexanesulfonate [cytosol] + phosphate [cytosol]

627. Mercury (Hg+2) ABC transporter, periplasmatic
   ATP [cytosol] + H2O [cytosol] + Hg2+ [cytosol] => ADP [cytosol] + H+ [cytosol] + Hg2+ [periplasm] + phosphate [cytosol]

628. Hg2+ diffusion extracellular to periplasm
   Hg2+ [extracellular space] <=> Hg2+ [periplasm]

629. L-histidine diffusion extracellular to periplasm
   L-histidine [extracellular space] <=> L-histidine [periplasm]

630. Transport of L-Histidine by Y+ Transporter, periplasmatic
   L-histidine [cytosol] <=> L-histidine [periplasm]

631. L-histidine transport via ABC system, periplasmatic, EC 3.6.3.21
   ATP [cytosol] + H2O [cytosol] + L-histidine [periplasm] => ADP [cytosol] + H+ [cytosol] + L-histidine [cytosol] + phosphate [cytosol]

632. L histidine transport in via proton symport, periplasmatic
   H+ [periplasm] + L-histidine [periplasm] => H+ [cytosol] + L-histidine [cytosol]

633. Hesperetin 3,7-Diglucuronide diffusion extracellular to periplasm
   Hesperetin 3,7-Diglucuronide [extracellular space] <=> Hesperetin 3,7-Diglucuronide [periplasm]

634. Glucuronate transport in via proton symport Hesperetin 3 7-Diglucuronide, periplasmatic
   H+ [periplasm] + Hesperetin 3,7-Diglucuronide [periplasm] => H+ [cytosol] + Hesperetin 3,7-Diglucuronide [cytosol]

635. Hesperetin 3-O-Glucuronide 7-Sulfate diffusion extracellular to periplasm
   Hesperetin 3-O-Glucuronide 7-Sulfate [extracellular space] <=> Hesperetin 3-O-Glucuronide 7-Sulfate [periplasm]

636. Glucuronate transport in via proton symport Hesperetin 3-O-Glucuronide 7-Sulfate, periplasmatic
   H+ [periplasm] + Hesperetin 3-O-Glucuronide 7-Sulfate [periplasm] => H+ [cytosol] + Hesperetin 3-O-Glucuronide 7-Sulfate [cytosol]

637. Hesperetin 3-O-Glucuronide (Aglycone Of Hesperidin) diffusion extracellular to periplasm
   Hesperetin 3-O-Glucuronide (Aglycone Of Hesperidin) [extracellular space] <=> Hesperetin 3-O-Glucuronide (Aglycone Of Hesperidin) [periplasm]

638. Glucuronate transport in via proton symport Hesperetin 3-O-Glucuronide (Aglycone Of Hesperidin), periplasmatic
   H+ [periplasm] + Hesperetin 3-O-Glucuronide (Aglycone Of Hesperidin) [periplasm] => H+ [cytosol] + Hesperetin 3-O-Glucuronide (Aglycone Of Hesperidin) [cytosol]

639. beta-glucuronidase reaction product export Hesperetin 3-O-Glucuronide (Aglycone Of Hesperidin), periplasmatic
   Hesperetin 3-O-Glucuronide (Aglycone Of Hesperidin) [cytosol] => Hesperetin 3-O-Glucuronide (Aglycone Of Hesperidin) [periplasm]

640. beta-glucuronidase reaction product export Hesperetin 3-O-Sulfate, periplasmatic
   Hesperetin 3-O-Sulfate [cytosol] => Hesperetin 3-O-Sulfate [periplasm]

641. Hesperetin 3-O-Sulfate diffusion extracellular to periplasm
   Hesperetin 3-O-Sulfate [extracellular space] <=> Hesperetin 3-O-Sulfate [periplasm]

642. Hesperetin 7-O-Glucuronide 3-Sulfate diffusion extracellular to periplasm
   Hesperetin 7-O-Glucuronide 3-Sulfate [extracellular space] <=> Hesperetin 7-O-Glucuronide 3-Sulfate [periplasm]

643. Glucuronate transport in via proton symport Hesperetin 7-O-Glucuronide 3-Sulfate, periplasmatic
   H+ [periplasm] + Hesperetin 7-O-Glucuronide 3-Sulfate [periplasm] => H+ [cytosol] + Hesperetin 7-O-Glucuronide 3-Sulfate [cytosol]

644. Hesperetin 7-O-Glucuronide (Aglycone Of Hesperidin) diffusion extracellular to periplasm
   Hesperetin 7-O-Glucuronide (Aglycone Of Hesperidin) [extracellular space] <=> Hesperetin 7-O-Glucuronide (Aglycone Of Hesperidin) [periplasm]

645. Glucuronate transport in via proton symport Hesperetin 7-O-Glucuronide (Aglycone Of Hesperidin), periplasmatic
   H+ [periplasm] + Hesperetin 7-O-Glucuronide (Aglycone Of Hesperidin) [periplasm] => H+ [cytosol] + Hesperetin 7-O-Glucuronide (Aglycone Of Hesperidin) [cytosol]

646. beta-glucuronidase reaction product export Hesperetin 7-O-Glucuronide (Aglycone Of Hesperidin), periplasmatic
   Hesperetin 7-O-Glucuronide (Aglycone Of Hesperidin) [cytosol] => Hesperetin 7-O-Glucuronide (Aglycone Of Hesperidin) [periplasm]

647. beta-glucuronidase reaction product export Hesperetin 7-O-Sulfate, periplasmatic
   Hesperetin 7-O-Sulfate [cytosol] => Hesperetin 7-O-Sulfate [periplasm]

648. Hesperetin 7-O-Sulfate diffusion extracellular to periplasm
   Hesperetin 7-O-Sulfate [extracellular space] <=> Hesperetin 7-O-Sulfate [periplasm]

649. beta-glucuronidase reaction product export Hesperetin, periplasmatic
   Hesperetin [cytosol] => Hesperetin [periplasm]

650. Hesperetin diffusion extracellular to periplasm
   Hesperetin [extracellular space] <=> Hesperetin [periplasm]

651. Hypoxanthine diffusion extracellular to periplasm
   Hypoxanthine [extracellular space] <=> Hypoxanthine [periplasm]

652. Hypoxanthine transport irreversible, periplasmatic
   Hypoxanthine [periplasm] => Hypoxanthine [cytosol]

653. proton diffusion extracellular to periplasm
   H+ [extracellular space] <=> H+ [periplasm]

654. ibuprofen acyl glucuronide diffusion extracellular to periplasm
   ibuprofen acyl glucuronide [extracellular space] <=> ibuprofen acyl glucuronide [periplasm]

655. Glucuronate transport in via proton symport ibuprofen acyl glucuronide, periplasmatic
   H+ [periplasm] + ibuprofen acyl glucuronide [periplasm] => H+ [cytosol] + ibuprofen acyl glucuronide [cytosol]

656. beta-glucuronidase reaction product export ibuprofen-S, periplasmatic
   ibuprofen-S [cytosol] => ibuprofen-S [periplasm]

657. ibuprofen-S diffusion extracellular to periplasm
   ibuprofen-S [extracellular space] <=> ibuprofen-S [periplasm]

658. L-Idonate diffusion extracellular to periplasm
   L-Idonate [extracellular space] <=> L-Idonate [periplasm]

659. L-idonate transport via proton symport, reversible, periplasmatic, EC 3.6.3
   H+ [periplasm] + L-Idonate [periplasm] <=> H+ [cytosol] + L-Idonate [cytosol]

660. L-isoleucine diffusion extracellular to periplasm
   L-isoleucine [extracellular space] <=> L-isoleucine [periplasm]

661. L-isoleucine transport via ABC system, periplasmatic
   ATP [cytosol] + H2O [cytosol] + L-isoleucine [periplasm] => ADP [cytosol] + H+ [cytosol] + L-isoleucine [cytosol] + phosphate [cytosol]

662. L-isoleucine reversible transport via proton symport, periplasmatic
   H+ [periplasm] + L-isoleucine [periplasm] <=> H+ [cytosol] + L-isoleucine [cytosol]

663. Indomethacin Glucuronide diffusion extracellular to periplasm
   Indomethacin Glucuronide [extracellular space] <=> Indomethacin Glucuronide [periplasm]

664. Glucuronate transport in via proton symport Indomethacin Glucuronide, periplasmatic
   H+ [periplasm] + Indomethacin Glucuronide [periplasm] => H+ [cytosol] + Indomethacin Glucuronide [cytosol]

665. beta-glucuronidase reaction product export Indomethacin, periplasmatic
   Indomethacin [cytosol] => Indomethacin [periplasm]

666. Indomethacin diffusion extracellular to periplasm
   Indomethacin [extracellular space] <=> Indomethacin [periplasm]

667. indole-3-acetate diffusion extracellular to periplasm
   indole-3-acetate [extracellular space] <=> indole-3-acetate [periplasm]

668. Indole-3-acetate transport in via proton symport reversible, periplasmatic
   H+ [periplasm] + indole-3-acetate [periplasm] <=> H+ [cytosol] + indole-3-acetate [cytosol]

669. Indole diffusion extracellular to periplasm
   Indole [extracellular space] <=> Indole [periplasm]

670. Indole transport via proton symport, reversible, periplasmatic
   H+ [periplasm] + Indole [periplasm] <=> H+ [cytosol] + Indole [cytosol]

671. Inosine diffusion extracellular to periplasm
   Inosine [extracellular space] <=> Inosine [periplasm]

672. Inosine Transport in via Proton Symport, Reversible, periplasmatic
   H+ [periplasm] + Inosine [periplasm] <=> H+ [cytosol] + Inosine [cytosol]

673. Indanyl Glucuronide M1 diffusion extracellular to periplasm
   Indanyl Glucuronide M1 [extracellular space] <=> Indanyl Glucuronide M1 [periplasm]

674. Glucuronate transport in via proton symport Indanyl Glucuronide M1, periplasmatic
   H+ [periplasm] + Indanyl Glucuronide M1 [periplasm] => H+ [cytosol] + Indanyl Glucuronide M1 [cytosol]

675. beta-glucuronidase reaction product export Indinavir, periplasmatic
   Indinavir [cytosol] => Indinavir [periplasm]

676. Indinavir diffusion extracellular to periplasm
   Indinavir [extracellular space] <=> Indinavir [periplasm]

677. Isethionic acid diffusion extracellular to periplasm
   Isethionic acid [extracellular space] <=> Isethionic acid [periplasm]

678. isethionate transport via ABC system, periplasmatic
   ATP [cytosol] + H2O [cytosol] + Isethionic acid [periplasm] => ADP [cytosol] + H+ [cytosol] + Isethionic acid [cytosol] + phosphate [cytosol]

679. Isoniazid diffusion extracellular to periplasm
   Isoniazid [extracellular space] <=> Isoniazid [periplasm]

680. Isoniazid permease, periplasmatic
   Isoniazid [periplasm] <=> Isoniazid [cytosol]

681. Isosorbide 5-Mononitrate 2-Beta-D-Glucuronide diffusion extracellular to periplasm
   Isosorbide 5-Mononitrate 2-Beta-D-Glucuronide [extracellular space] <=> Isosorbide 5-Mononitrate 2-Beta-D-Glucuronide [periplasm]

682. Glucuronate transport in via proton symport Isosorbide 5-Mononitrate 2-Beta-D-Glucuronide, periplasmatic
   H+ [periplasm] + Isosorbide 5-Mononitrate 2-Beta-D-Glucuronide [periplasm] => H+ [cytosol] + Isosorbide 5-Mononitrate 2-Beta-D-Glucuronide [cytosol]

683. beta-glucuronidase reaction product export Isosorbide 5-Mononitrate, periplasmatic
   Isosorbide 5-Mononitrate [cytosol] => Isosorbide 5-Mononitrate [periplasm]

684. Isosorbide 5-Mononitrate  diffusion extracellular to periplasm
   Isosorbide 5-Mononitrate [extracellular space] <=> Isosorbide 5-Mononitrate [periplasm]

Subsystem: Transport, periplasmatic